Citric acid cycle in Staphylococcus sciuri subsp. sciuri Z8
Subsystem of AGORA 1.03 Staphylococcus sciuri subsp. sciuri Z8, a genome-scale metabolic model of Staphylococcus sciuri subsp. sciuri Z8. It holds 23 reactions and 20 genes.

1. Aconitase, EC 4.2.1.3
   Citrate <=> Isocitrate  (cytosol)
   Genes: unknown genes and g.244081.CDS.1316

2. aconitase (half-reaction B, Isocitrate hydro-lyase), EC 4.2.1.3
   cis-Aconitate + H2O <=> Isocitrate  (cytosol)
   Genes: unknown gene and g.244081.CDS.1316

3. aconitase (half-reaction A, Citrate hydro-lyase), EC 4.2.1.3
   Citrate <=> cis-Aconitate + H2O  (cytosol)
   Genes: unknown gene and g.244081.CDS.1316

4. Oxaloacetate synthase, reversible
   Citrate + CoA + H+ <=> Acetyl-CoA + H2O + Oxaloacetate  (cytosol)
   Genes: g.244081.CDS.945 or g.244081.CDS.385

5. Malate Dehydrogenase, EC 1.1.1.299, 1.1.1.37
   (S)-malate(2-) + NAD+ <=> H+ + NADH + Oxaloacetate  (cytosol)
   Genes: g.244081.CDS.958 or g.244081.CDS.958

6. ITP oxaloacetate carboxy lyase adding ITP phosphoenolpyruvate forming, irreversible
   ITP(3-) + Oxaloacetate => CO2 + IDP(3-) + Phosphoenolpyruvate  (cytosol)
   Genes: g.244081.CDS.575

7. phosphoenolpyruvate carboxykinase
   ATP + Oxaloacetate <=> ADP + CO2 + Phosphoenolpyruvate  (cytosol)
   Genes: g.244081.CDS.1002

8. succinate dehyrdogenase
   FADH2 + Ubiquinone-8 <=> FAD + Ubiquinol-8  (cytosol)
   Genes: (g.244081.CDS.460 and g.244081.CDS.965) or g.244081.CDS.40

9. 3-Carboxy-1-hydroxypropyl-ThPP:lipoamide
   3-Carboxy-1-hydroxypropyl-ThPP + lipoamide <=> S-Succinyldihydrolipoamide + Thiamine diphosphate  (cytosol)
   Genes: g.244081.CDS.1983

10. 2-oxoglutarate dehydrogenase
   2-Oxoglutarate + H+ + Thiamine diphosphate => 3-Carboxy-1-hydroxypropyl-ThPP + CO2  (cytosol)
   Genes: g.244081.CDS.1983

11. fumarate reductase
   Fumarate + Menaquinol 8 => Menaquinone 8 + Succinate  (cytosol)
   Genes: g.244081.CDS.460 or unknown genes and g.244081.CDS.40 and unknown gene) or (g.244081.CDS.965 and g.244081.CDS.460)

12. Malate dehydrogenase (menaquinone 8 as acceptor)
   (S)-malate(2-) + Menaquinone 8 => Menaquinol 8 + Oxaloacetate  (cytosol)
   Genes: g.244081.CDS.1988 or g.244081.CDS.2047

13. succinate dehydrogenase, EC 1.3.5.1
   FAD + Succinate <=> FADH2 + Fumarate  (cytosol)
   Genes: (g.244081.CDS.965 and g.244081.CDS.40 and g.244081.CDS.460) or g.244081.CDS.2151

14. fumarate reductase, EC 1.3.99.1
   2-Demethylmenaquinol 8 + Fumarate => 2-Demethylmenaquinone 8 + Succinate  (cytosol)
   Genes: g.244081.CDS.460 or (g.244081.CDS.40 and unknown genes or (g.244081.CDS.965 and g.244081.CDS.460)

15. succinate dehydrogenase (irreversible)
   Ubiquinone-8 + Succinate => Fumarate + Ubiquinol-8  (cytosol)
   Genes: g.244081.CDS.460 or unknown genes and g.244081.CDS.40 and unknown genes or (g.244081.CDS.965 and g.244081.CDS.460)

16. fumarate reductase
   Fumarate + Ubiquinol-8 => Ubiquinone-8 + Succinate  (cytosol)

17. succinyl-CoA synthetase (ADP-forming), EC 6.2.1.5
   ATP + CoA + Succinate <=> ADP + phosphate + Succinyl-CoA  (cytosol)
   Genes: g.244081.CDS.1975 and g.244081.CDS.1129

18. 2-oxoglutarate synthase (rev)
   CO2 + Reduced ferredoxin + Succinyl-CoA <=> 2-Oxoglutarate + CoA + Oxidized ferredoxin + H+  (cytosol)
   Genes: g.244081.CDS.1499 or g.244081.CDS.1813

19. succinyl-CoA:enzyme N6-(dihydrolipoyl)lysine S-succinyltransferase, irreversible
   dihydrolipoamide + Succinyl-CoA => S-Succinyldihydrolipoamide + CoA  (cytosol)
   Genes: g.244081.CDS.1585

20. Fumarase, EC 4.2.1.2
   Fumarate + H2O <=> (S)-malate(2-)  (cytosol)
   Genes: g.244081.CDS.422

21. (S)-Malate:FAD oxidoreductase, irreversible
   FAD + (S)-malate(2-) => FADH2 + Oxaloacetate  (cytosol)
   Genes: g.244081.CDS.1988 or g.244081.CDS.2047

22. Malate dehydrogenase (ubiquinone 8 as acceptor)
   (S)-malate(2-) + Ubiquinone-8 => Oxaloacetate + Ubiquinol-8  (cytosol)
   Genes: g.244081.CDS.1988 or g.244081.CDS.2047

23. malic enzyme (NAD), EC 1.1.1.38, 1.1.1.39
   (S)-malate(2-) + NAD+ => CO2 + NADH + pyruvate  (cytosol)
   Genes: g.244081.CDS.1599

Genes: g.244081.CDS.1983, g.244081.CDS.1316, g.244081.CDS.460, g.244081.CDS.40, g.244081.CDS.965, g.244081.CDS.422, g.244081.CDS.1988, g.244081.CDS.2047, g.244081.CDS.958, g.244081.CDS.1599, g.244081.CDS.575, g.244081.CDS.945, g.244081.CDS.385, g.244081.CDS.1499, g.244081.CDS.1813, g.244081.CDS.1002, g.244081.CDS.2151, g.244081.CDS.1975, g.244081.CDS.1129, g.244081.CDS.1585